Pathway: Biosynthesis of secondary metabolites - Mesorhizobium sp. WSM1497 (part 2 of 3)
KEGG pathway mesw01110
Organism: Mesorhizobium sp. WSM1497 (Prokaryotes > Bacteria > Alphaproteobacteria > Mesorhizobium)
Derived from the reference map by orthology, which does not show that the pathway is active here.

[Ubiquinone biosynthesis, prokaryotes, chorismate (+ polyprenyl-PP) => ubiquinol (module M00117, partly present)]
6) 2-Polyprenyl-6-methoxyphenol <=> 2-Methoxy-6-all-trans-polyprenyl-1,4-benzoquinol. 2-Polyprenyl-6-methoxyphenol + Oxygen <=> 2-Methoxy-6-all-trans-polyprenyl-1,4-benzoquinol + H2O (R12658, EC 1.14.13.-). Catalysed by 2-octaprenyl-6-methoxyphenol hydroxylase: A9K65_005320, A9K65_020495.
7) 2-Methoxy-6-all-trans-polyprenyl-1,4-benzoquinol <=> 5-Methoxy-2-methyl-3-(all-trans-polyprenyl)benzene-1,4-diol. S-Adenosyl-L-methionine + 2-Methoxy-6-all-trans-polyprenyl-1,4-benzoquinol <=> S-Adenosyl-L-homocysteine + 5-Methoxy-2-methyl-3-(all-trans-polyprenyl)benzene-1,4-diol (R09737, EC 2.1.1.201). Catalysed by demethylmenaquinone methyltransferase / 2-methoxy-6-polyprenyl-1,4-benzoquinol methylase: A9K65_009320.
8) 5-Methoxy-2-methyl-3-(all-trans-polyprenyl)benzene-1,4-diol <=> 3-Demethylubiquinol. Reaction R12067. No gene is listed for this step.
9) 3-Demethylubiquinol <=> Ubiquinol. S-Adenosyl-L-methionine + 3-Demethylubiquinol <=> S-Adenosyl-L-homocysteine + Ubiquinol (R12657, EC 2.1.1.64). Catalysed by 2-polyprenyl-6-hydroxyphenyl methylase / 3-demethylubiquinone-9 3-methyltransferase: A9K65_008220.

[Ornithine-ammonia cycle (module M00978, partly present)]
1) Ammonia <=> L-Glutamine. ATP + L-Glutamate + Ammonia <=> ADP + Orthophosphate + L-Glutamine (R00253, EC 6.3.1.2). Catalysed by glutamine synthetase: A9K65_001800, A9K65_005635, A9K65_009615, A9K65_012640, A9K65_013020, A9K65_019705, A9K65_019710, A9K65_028265, A9K65_028385.
2) L-Glutamine <=> Carbamoyl phosphate. 2 ATP + L-Glutamine + HCO3- + H2O <=> 2 ADP + Orthophosphate + L-Glutamate + Carbamoyl phosphate (R00575, EC 6.3.5.5). Catalysed by carbamoyl-phosphate synthase large subunit: A9K65_011940; carbamoyl-phosphate synthase small subunit: A9K65_012030.
3) Carbamoyl phosphate <=> L-Citrulline. Carbamoyl phosphate + L-Ornithine <=> Orthophosphate + L-Citrulline (R01398, EC 2.1.3.3). Catalysed by ornithine carbamoyltransferase: A9K65_032115.
4) L-Citrulline <=> N-(L-Arginino)succinate. ATP + L-Citrulline + L-Aspartate <=> AMP + Diphosphate + N-(L-Arginino)succinate (R01954, EC 6.3.4.5). Catalysed by argininosuccinate synthase: A9K65_004910.
5) N-(L-Arginino)succinate <=> L-Arginine. N-(L-Arginino)succinate <=> Fumarate + L-Arginine (R01086, EC 4.3.2.1). Catalysed by argininosuccinate lyase: A9K65_007980.
6) L-Arginine <=> CO2 + Ammonia. Reaction R13308. No gene is listed for this step.

[Pantothenate biosynthesis, valine/L-aspartate => pantothenate (module M00119, partly present)]
1) L-Valine <=> 3-Methyl-2-oxobutanoic acid. Reaction R01214 (A9K65_011450, A9K65_027010), as in step 5 of module M00019.
2) 3-Methyl-2-oxobutanoic acid <=> 2-Dehydropantoate. 5,10-Methylenetetrahydrofolate + 3-Methyl-2-oxobutanoic acid + H2O <=> Tetrahydrofolate + 2-Dehydropantoate (R01226, EC 2.1.2.11). Catalysed by 3-methyl-2-oxobutanoate hydroxymethyltransferase: A9K65_016420, A9K65_019120, A9K65_030255.
3) 2-Dehydropantoate <=> (R)-Pantoate. (R)-Pantoate + NADP+ <=> 2-Dehydropantoate + NADPH + H+ (R02472, EC 1.1.1.169). Catalysed by 2-dehydropantoate 2-reductase: A9K65_003055, A9K65_003295.
4) New starting compound: L-Aspartate <=> beta-Alanine. Reaction R00489. No gene is listed for this step.
5) (R)-Pantoate + beta-Alanine <=> Pantothenate. ATP + (R)-Pantoate + beta-Alanine <=> AMP + Diphosphate + Pantothenate (R02473, EC 6.3.2.1). Catalysed by pantoate--beta-alanine ligase: A9K65_019115, A9K65_030250.

[Phenylalanine biosynthesis, chorismate => phenylpyruvate => phenylalanine (module M00024, partly present)]
1) Chorismate <=> Prephenate (R01715, EC 5.4.99.5). Catalysed by chorismate mutase: A9K65_004870.
2) Prephenate <=> Phenylpyruvate. Prephenate <=> Phenylpyruvate + H2O + CO2 (R01373, EC 4.2.1.51). Catalysed by prephenate dehydratase: A9K65_000320.
3) Phenylpyruvate <=> L-Phenylalanine. L-Phenylalanine + 2-Oxoglutarate <=> Phenylpyruvate + L-Glutamate (R00694, EC 2.6.1.1, 2.6.1.9). Catalysed by aspartate aminotransferase: A9K65_011800, A9K65_014140; aspartate aminotransferase: A9K65_019960; histidinol-phosphate aminotransferase: A9K65_007860, A9K65_014260, A9K65_014580, A9K65_026590.

[Trehalose biosynthesis, D-glucose-1P => trehalose (module M00565, partly present)]
1) D-Glucose 1-phosphate <=> ADP-glucose. ATP + D-Glucose 1-phosphate <=> Diphosphate + ADP-glucose (R00948, EC 2.7.7.27). Catalysed by glucose-1-phosphate adenylyltransferase: A9K65_027175.
2) ADP-glucose <=> Amylose. ADP-glucose + Amylose <=> ADP + Amylose (R02421, EC 2.4.1.21). Catalysed by starch synthase: A9K65_027170.
3) Amylose <=> Starch (R02110, EC 2.4.1.18). Catalysed by 1,4-alpha-glucan branching enzyme: A9K65_027180.
4) Starch <=> Maltodextrin. Reaction R11261. No gene is listed for this step.
5) Maltodextrin <=> 1-alpha-D-[(1->4)-alpha-D-Glucosyl](n-1)-alpha-D-glucopyranoside. Reaction R01824. No gene is listed for this step.
6) 1-alpha-D-[(1->4)-alpha-D-Glucosyl](n-1)-alpha-D-glucopyranoside <=> alpha,alpha-Trehalose. Reaction R11256. No gene is listed for this step.

[C10-C20 isoprenoid biosynthesis, bacteria (module M00364, partly present)]
1) Dimethylallyl diphosphate + Isopentenyl diphosphate <=> Geranyl diphosphate. Dimethylallyl diphosphate + Isopentenyl diphosphate <=> Diphosphate + Geranyl diphosphate (R01658, EC 2.5.1.1). Catalysed by farnesyl diphosphate synthase: A9K65_007035, A9K65_030720.
2) Geranyl diphosphate + Isopentenyl diphosphate <=> trans,trans-Farnesyl diphosphate. Geranyl diphosphate + Isopentenyl diphosphate <=> Diphosphate + trans,trans-Farnesyl diphosphate (R02003, EC 2.5.1.10). Catalysed by farnesyl diphosphate synthase: A9K65_007035, A9K65_030720.
3) trans,trans-Farnesyl diphosphate + Isopentenyl diphosphate <=> Geranylgeranyl diphosphate. Reaction R02061. No gene is listed for this step.

[Further reactions]
  Geranylgeranyl diphosphate <=> Prephytoene diphosphate. 2 Geranylgeranyl diphosphate <=> Diphosphate + Prephytoene diphosphate (R02065, EC 2.5.1.32). Catalysed by 15-cis-phytoene synthase: A9K65_018900.
  Prephytoene diphosphate <=> 15-cis-Phytoene. Prephytoene diphosphate <=> Diphosphate + 15-cis-Phytoene (R04218, EC 2.5.1.32). Catalysed by 15-cis-phytoene synthase: A9K65_018900.
  Acetyl-CoA <=> Acetoacetyl-CoA. 2 Acetyl-CoA <=> CoA + Acetoacetyl-CoA (R00238, EC 2.3.1.9). Catalysed by acetyl-CoA C-acetyltransferase: A9K65_006835, A9K65_027060, A9K65_032195.
  (5S,6S)-6-Amino-5-hydroxycyclohexa-1,3-diene-1-carboxylate <=> (1R,6S)-6-Amino-5-oxocyclohex-2-ene-1-carboxylate (R09707, EC 5.3.3.17). Catalysed by trans-2,3-dihydro-3-hydroxyanthranilate isomerase: A9K65_017680.
  5-Methylphenazine-1-carboxylate <=> Pyocyanine. 5-Methylphenazine-1-carboxylate + NADH + Oxygen <=> Pyocyanine + NAD+ + CO2 + H2O (R11346, EC 1.14.13.218). Catalysed by 5-methylphenazine-1-carboxylate 1-monooxygenase: A9K65_015455.
  Demethylmenaquinol <=> Menaquinol. Demethylmenaquinol + S-Adenosyl-L-methionine <=> Menaquinol + S-Adenosyl-L-homocysteine (R09736, EC 2.1.1.163). Catalysed by demethylmenaquinone methyltransferase / 2-methoxy-6-polyprenyl-1,4-benzoquinol methylase: A9K65_009320.
  D-Mannose 6-phosphate <=> D-Mannose 1-phosphate (R01818, EC 5.4.2.8). Catalysed by phosphomannomutase / phosphoglucomutase: A9K65_027095, A9K65_034860.
  L-Galactose <=> L-Galactono-1,4-lactone. L-Galactose + NAD+ <=> L-Galactono-1,4-lactone + NADH + H+ (R07675, EC 1.1.1.122). Catalysed by D-threo-aldose 1-dehydrogenase: A9K65_008845, A9K65_024405.
  Glycine <=> 5-Aminolevulinate. Succinyl-CoA + Glycine <=> 5-Aminolevulinate + CoA + CO2 (R00830, EC 2.3.1.37). Catalysed by 5-aminolevulinate synthase: A9K65_031940.
  Anthranilate <=> Anthraniloyl-CoA. ATP + Anthranilate + CoA <=> AMP + Diphosphate + Anthraniloyl-CoA (R00982, EC 6.2.1.32). Catalysed by 2-aminobenzoate-CoA ligase: A9K65_022110.
  Anthraniloyl-CoA <=> 2-Methylquinolin-4-ol. Anthraniloyl-CoA + 2 Malonyl-CoA <=> 2-Methylquinolin-4-ol + 3 CO2 + 3 CoA (R12049, EC 2.3.1.-). Catalysed by acyl carrier protein: A9K65_026120.
  Indoleglycerol phosphate <=> Indole. Indoleglycerol phosphate <=> Indole + D-Glyceraldehyde 3-phosphate (R02340, EC 4.2.1.20). Catalysed by tryptophan synthase alpha chain: A9K65_002265; tryptophan synthase beta chain: A9K65_002260.
  L-Methionine <=> S-Adenosyl-L-methionine. Orthophosphate + Diphosphate + S-Adenosyl-L-methionine <=> ATP + L-Methionine + H2O (R00177, EC 2.5.1.6). Catalysed by S-adenosylmethionine synthetase: A9K65_000130.
  L-Tryptophan <=> Tryptamine. L-Tryptophan <=> Tryptamine + CO2 (R00685, EC 4.1.1.105, 4.1.1.28). Catalysed by aromatic-L-amino-acid/L-tryptophan decarboxylase: A9K65_003820, A9K65_022490, A9K65_024435.
  L-Lysine <=> N6-Hydroxy-L-lysine. L-Lysine + Oxygen + NADPH + H+ <=> N6-Hydroxy-L-lysine + NADP+ + H2O (R00448, EC 1.14.13.59). Catalysed by lysine N6-hydroxylase: A9K65_031345.
  L-Arogenate <=> L-Tyrosine. L-Arogenate + NAD+ <=> L-Tyrosine + CO2 + NADH + H+ (R00732, EC 1.3.1.43). Catalysed by cyclohexadieny/prephenate dehydrogenase: A9K65_007865.
  L-Ornithine <=> D-Ornithine (R00672, EC 5.1.1.12). Catalysed by ornithine racemase: A9K65_031235, A9K65_031925.
  L-Arogenate <=> L-Phenylalanine. L-Arogenate <=> L-Phenylalanine + H2O + CO2 (R00691, EC 4.2.1.51). Catalysed by prephenate dehydratase: A9K65_000320.
  L-Glutamate + L-Cysteine => gamma-L-Glutamyl-L-cysteine. ATP + L-Glutamate + L-Cysteine <=> ADP + Orthophosphate + gamma-L-Glutamyl-L-cysteine (R00894, EC 6.3.2.2). Catalysed by glutamate---cysteine ligase: A9K65_013150.
  trans,trans-Farnesyl diphosphate <=> di-trans,poly-cis-Undecaprenyl diphosphate. trans,trans-Farnesyl diphosphate + 8 Isopentenyl diphosphate <=> di-trans,poly-cis-Undecaprenyl diphosphate + 8 Diphosphate (R06447, EC 2.5.1.31). Catalysed by undecaprenyl diphosphate synthase: A9K65_022185.
  trans,trans-Farnesyl diphosphate <=> all-trans-Octaprenyl diphosphate. trans,trans-Farnesyl diphosphate + 5 Isopentenyl diphosphate <=> all-trans-Octaprenyl diphosphate + 5 Diphosphate (R09248, EC 2.5.1.90). Catalysed by octaprenyl-diphosphate synthase: A9K65_027870.
  Acyl-carrier protein + Malonyl-CoA <=> Malonyl-[acyl-carrier protein]. Malonyl-CoA + Acyl-carrier protein <=> CoA + Malonyl-[acyl-carrier protein] (R01626, EC 2.3.1.39). Catalysed by [acyl-carrier-protein] S-malonyltransferase: A9K65_026130.
  Acetyl-CoA <=> Malonyl-CoA. ATP + Acetyl-CoA + HCO3- <=> ADP + Orthophosphate + Malonyl-CoA (R00742, EC 6.4.1.2). Catalysed by acetyl-CoA carboxylase, biotin carboxylase subunit: A9K65_019145, A9K65_029495; acetyl-CoA carboxylase carboxyl transferase subunit alpha: A9K65_007695; acetyl-CoA carboxylase carboxyl transferase subunit beta: A9K65_002270; acetyl-CoA carboxylase biotin carboxyl carrier protein: A9K65_019150, A9K65_029490.
  Acetaldehyde <=> Acetate. Acetaldehyde + NAD+ + H2O <=> Acetate + NADH + H+ (R00710, EC 1.2.1.3). Catalysed by aldehyde dehydrogenase (NAD+): A9K65_003530, A9K65_014930, A9K65_020830, A9K65_029450.
  Acetate <=> Acetyl-CoA. ATP + Acetate + CoA <=> AMP + Diphosphate + Acetyl-CoA (R00235, EC 6.2.1.1). Catalysed by acetyl-CoA synthetase: A9K65_006015.
  Malonyl-CoA <=> Dodecanoyl-[acyl-carrier protein]. Malonyl-CoA + Acetyl-CoA <=> Dodecanoyl-[acyl-carrier protein] (R11671). Catalysed by 3-oxoacyl-[acyl-carrier protein] reductase: A9K65_003250, A9K65_011040, fabG (A9K65_012620), A9K65_013350, A9K65_020595, A9K65_022865, A9K65_024345, A9K65_026125, fabG (A9K65_029455), A9K65_031615; enoyl-[acyl-carrier protein] reductase I: A9K65_000060, A9K65_027740; [acyl-carrier-protein] S-malonyltransferase: A9K65_026130.
  L-Aspartate <=> Oxaloacetate. L-Aspartate + 2-Oxoglutarate <=> Oxaloacetate + L-Glutamate (R00355, EC 2.6.1.1). Catalysed by aspartate aminotransferase: A9K65_011800, A9K65_014140; aspartate aminotransferase: A9K65_019960.
  Oxaloacetate <=> Phosphoenolpyruvate. ATP + Oxaloacetate <=> ADP + Phosphoenolpyruvate + CO2 (R00341, EC 4.1.1.49). Catalysed by phosphoenolpyruvate carboxykinase (ATP): A9K65_002355.
  Phosphoenolpyruvate + Glycerone <=> Pyruvate + Glycerone phosphate (R01012, EC 2.7.1.121). Catalysed by phosphoenolpyruvate---glycerone phosphotransferase subunit DhaK: A9K65_001085, A9K65_029060.
  Pyruvate <=> Phosphoenolpyruvate. ATP + Pyruvate <=> ADP + Phosphoenolpyruvate (R00200, EC 2.7.1.40). Catalysed by pyruvate kinase: A9K65_006935.
  Pyruvate <=> Acetyl-CoA. Pyruvate + CoA + NAD+ <=> Acetyl-CoA + CO2 + NADH + H+ (R00209, EC 1.2.1.104). Catalysed by pyruvate dehydrogenase E1 component subunit alpha: A9K65_019860; pyruvate dehydrogenase E1 component subunit beta: A9K65_019865; dihydrolipoyl dehydrogenase: A9K65_004570, A9K65_005140, A9K65_019880; pyruvate dehydrogenase E2 component (dihydrolipoyllysine-residue acetyltransferase): A9K65_007515, A9K65_019870.
  Sinapyl alcohol <=> Syringyl lignin (R03919, EC 1.11.1.21). Catalysed by catalase-peroxidase: A9K65_012105.
  3,4-Dihydroxy-L-phenylalanine <=> Dopamine. 3,4-Dihydroxy-L-phenylalanine <=> Dopamine + CO2 (R02080, EC 4.1.1.28). Catalysed by aromatic-L-amino-acid/L-tryptophan decarboxylase: A9K65_003820, A9K65_022490, A9K65_024435.
  Dopamine <=> 3,4-Dihydroxyphenylacetaldehyde. Dopamine + H2O + Oxygen <=> 3,4-Dihydroxyphenylacetaldehyde + Ammonia + Hydrogen peroxide (R04300, EC 1.4.3.4). Catalysed by monoamine oxidase: A9K65_004895, A9K65_007425.
  L-Tyrosine <=> 3,4-Dihydroxy-L-phenylalanine. L-Tyrosine + Oxygen <=> 3,4-Dihydroxy-L-phenylalanine + H2O (R00731, EC 1.14.18.1). Catalysed by tyrosinase: A9K65_029890.
  L-Tyrosine <=> 3-(4-Hydroxyphenyl)pyruvate. L-Tyrosine + 2-Oxoglutarate <=> 3-(4-Hydroxyphenyl)pyruvate + L-Glutamate (R00734, EC 2.6.1.1, 2.6.1.9). Catalysed by aspartate aminotransferase: A9K65_011800, A9K65_014140; aspartate aminotransferase: A9K65_019960; histidinol-phosphate aminotransferase: A9K65_007860, A9K65_014260, A9K65_014580, A9K65_026590.
  L-Tyrosine <=> Tyramine. L-Tyrosine <=> Tyramine + CO2 (R00736, EC 4.1.1.28). Catalysed by aromatic-L-amino-acid/L-tryptophan decarboxylase: A9K65_003820, A9K65_022490, A9K65_024435.
  Tyramine <=> Dopamine. Tyramine + Oxygen + NADH + H+ <=> Dopamine + NAD+ + H2O (R02383, EC 1.14.18.1). Catalysed by tyrosinase: A9K65_029890.
  Coniferyl alcohol <=> Guaiacyl lignin (R02596, EC 1.11.1.21). Catalysed by catalase-peroxidase: A9K65_012105.
  4-Coumaryl alcohol <=> p-Hydroxyphenyl lignin (R04007, EC 1.11.1.21). Catalysed by catalase-peroxidase: A9K65_012105.
  Dimethylallyl diphosphate <=> tRNA containing 6-isopentenyladenosine. Dimethylallyl diphosphate + tRNA adenine <=> Diphosphate + tRNA containing 6-isopentenyladenosine (R01122, EC 2.5.1.75). Catalysed by tRNA dimethylallyltransferase: A9K65_017495.
  Dimethylallyl diphosphate <=> 1-Hydroxy-2-methyl-2-butenyl 4-diphosphate. Dimethylallyl diphosphate + 2 Oxidized ferredoxin + H2O <=> 1-Hydroxy-2-methyl-2-butenyl 4-diphosphate + 2 Reduced ferredoxin + 2 H+ (R08210, EC 1.17.7.4). Catalysed by 4-hydroxy-3-methylbut-2-en-1-yl diphosphate reductase: A9K65_027570.
  Menaquinone <=> Menaquinol. Menaquinone + H+ + NADH <=> Menaquinol + NAD+ (R02964, EC 1.6.5.2). Catalysed by NAD(P)H dehydrogenase (quinone): A9K65_017610.
  Phenazine-1-carboxylate <=> 1-Hydroxyphenazine. Phenazine-1-carboxylate + NADH + Oxygen + H+ <=> 1-Hydroxyphenazine + NAD+ + CO2 + H2O (R11578, EC 1.14.13.218). Catalysed by 5-methylphenazine-1-carboxylate 1-monooxygenase: A9K65_015455.
  Phylloquinol <=> Phylloquinone. Phylloquinone + NADH + H+ <=> Phylloquinol + NAD+ (R03816, EC 1.6.5.2). Catalysed by NAD(P)H dehydrogenase (quinone): A9K65_017610.
  Diacetyl <=> (S)-Acetoin. Diacetyl + NADH + H+ <=> (S)-Acetoin + NAD+ (R09078, EC 1.1.1.304). Catalysed by meso-butanediol dehydrogenase / (S,S)-butanediol dehydrogenase / diacetyl reductase: A9K65_012790.
  2-Oxoglutarate <=> Succinyl-CoA. 2-Oxoglutarate + CoA + NAD+ <=> Succinyl-CoA + CO2 + NADH + H+ (R08549, EC 1.2.1.105). Catalysed by 2-oxoglutarate dehydrogenase E1 component: A9K65_005120, A9K65_031185; dihydrolipoyl dehydrogenase: A9K65_004570, A9K65_005140, A9K65_019880; 2-oxoglutarate dehydrogenase E2 component (dihydrolipoamide succinyltransferase): A9K65_005125.
  L-Glutamate <=> 2-Oxoglutarate. 2 L-Glutamate + NADP+ <=> L-Glutamine + 2-Oxoglutarate + NADPH + H+ (R00114, EC 1.4.1.13). Catalysed by glutamate synthase (NADPH) large chain: A9K65_009810; glutamate synthase (NADPH) small chain: gltD (A9K65_009815).
  L-Glutamate <=> L-Glutamyl 5-phosphate. ATP + L-Glutamate <=> ADP + L-Glutamyl 5-phosphate (R00239, EC 2.7.2.11). Catalysed by glutamate 5-kinase: A9K65_006230.
  L-Glutamate <=> N-Acetyl-L-glutamate. Acetyl-CoA + L-Glutamate <=> CoA + N-Acetyl-L-glutamate (R00259, EC 2.3.1.1). Catalysed by glutamate N-acetyltransferase / amino-acid N-acetyltransferase: A9K65_008150; N-acetylglutamate synthase: A9K65_024470.
  N-Acetyl-L-glutamate <=> N-Acetyl-L-glutamate 5-phosphate. ATP + N-Acetyl-L-glutamate <=> ADP + N-Acetyl-L-glutamate 5-phosphate (R02649, EC 2.7.2.8). Catalysed by acetylglutamate kinase: A9K65_003120.
  L-Glutamate + L-Aspartate 4-semialdehyde <=> 2-Oxoglutarate + L-2,4-Diaminobutanoate (R06977, EC 2.6.1.76). Catalysed by diaminobutyrate-2-oxoglutarate transaminase: A9K65_031305.
  Uroporphyrinogen I <=> Coproporphyrinogen I. Uroporphyrinogen I <=> Coproporphyrinogen I + 4 CO2 (R04972, EC 4.1.1.37). Catalysed by uroporphyrinogen decarboxylase: A9K65_004495.
  13(1)-Oxo-magnesium-protoporphyrin IX 13-monomethyl ester <=> Divinylprotochlorophyllide. 13(1)-Oxo-magnesium-protoporphyrin IX 13-monomethyl ester + S-Adenosyl-L-methionine <=> Divinylprotochlorophyllide + 5'-Deoxyadenosine + L-Methionine (R06270, EC 1.21.98.3). Catalysed by anaerobic magnesium-protoporphyrin IX monomethyl ester cyclase: A9K65_003115.
  13(1)-Hydroxy-magnesium-protoporphyrin IX 13-monomethyl ester <=> 13(1)-Oxo-magnesium-protoporphyrin IX 13-monomethyl ester. 13(1)-Hydroxy-magnesium-protoporphyrin IX 13-monomethyl ester + S-Adenosyl-L-methionine <=> 13(1)-Oxo-magnesium-protoporphyrin IX 13-monomethyl ester + 5'-Deoxyadenosine + L-Methionine (R06269, EC 1.21.98.3). Catalysed by anaerobic magnesium-protoporphyrin IX monomethyl ester cyclase: A9K65_003115.
  Magnesium protoporphyrin monomethyl ester <=> 13(1)-Hydroxy-magnesium-protoporphyrin IX 13-monomethyl ester. Magnesium protoporphyrin monomethyl ester + S-Adenosyl-L-methionine + H2O <=> 13(1)-Hydroxy-magnesium-protoporphyrin IX 13-monomethyl ester + 5'-Deoxyadenosine + L-Methionine (R06268, EC 1.21.98.3). Catalysed by anaerobic magnesium-protoporphyrin IX monomethyl ester cyclase: A9K65_003115.
  Heme <=> Heme O. Heme + H2O + trans,trans-Farnesyl diphosphate <=> Heme O + Diphosphate (R07411, EC 2.5.1.141). Catalysed by heme o synthase: A9K65_027605.
  Heme O <=> Heme A. Heme O + H2O + 2 Acceptor <=> Heme A + 2 Reduced acceptor (R07412, EC 1.17.99.9). Catalysed by heme a synthase: A9K65_024540.
  Heme <=> Biliverdin-IX-delta. Heme + 3 Reduced acceptor + 3 Oxygen <=> Biliverdin-IX-delta + CO + Fe2+ + 3 Acceptor + 3 H2O (R11816, EC 1.14.99.58). Catalysed by heme oxygenase (biliverdin-IX-beta and delta-forming): A9K65_010940.
  3-Phospho-D-glycerate <=> 3-Phospho-D-glyceroyl phosphate. ATP + 3-Phospho-D-glycerate <=> ADP + 3-Phospho-D-glyceroyl phosphate (R01512, EC 2.7.2.3). Catalysed by phosphoglycerate kinase: A9K65_007155.
  3-Phospho-D-glycerate <=> 3-Phosphonooxypyruvate. 3-Phospho-D-glycerate + NAD+ <=> 3-Phosphonooxypyruvate + NADH + H+ (R01513, EC 1.1.1.95). Catalysed by D-3-phosphoglycerate dehydrogenase / 2-oxoglutarate reductase: A9K65_006710, A9K65_008715, A9K65_028920.
  L-Serine <=> Pyruvate. L-Serine <=> Pyruvate + Ammonia (R00220, EC 4.3.1.17, 4.3.1.19). Catalysed by L-serine dehydratase: A9K65_022305; threonine dehydratase: A9K65_004070, A9K65_007965, A9K65_013100, A9K65_014365, A9K65_018985, A9K65_027075.
  L-Serine <=> O-Phospho-L-serine. O-Phospho-L-serine + H2O <=> L-Serine + Orthophosphate (R00582, EC 3.1.3.3). Catalysed by phosphoserine phosphatase: A9K65_017490.
  O-Phospho-L-serine <=> 3-Phosphonooxypyruvate. O-Phospho-L-serine + 2-Oxoglutarate <=> 3-Phosphonooxypyruvate + L-Glutamate (R04173, EC 2.6.1.52). Catalysed by phosphoserine aminotransferase: A9K65_006705.
  L-Serine <=> L-Cysteine. L-Serine + Hydrogen sulfide <=> L-Cysteine + H2O (R00891, EC 4.2.1.22). Catalysed by cystathionine beta-synthase: A9K65_004350.
  L-Serine <=> L-Cystathionine. L-Serine + L-Homocysteine <=> L-Cystathionine + H2O (R01290, EC 4.2.1.22). Catalysed by cystathionine beta-synthase: A9K65_004350.
  L-Cystathionine <=> L-Cysteine. L-Cystathionine + H2O <=> L-Cysteine + Ammonia + 2-Oxobutanoate (R01001, EC 4.4.1.1). Catalysed by cystathionine gamma-lyase: A9K65_004345, A9K65_017025.
  L-Cystathionine <=> L-Homocysteine. L-Cystathionine + H2O <=> L-Homocysteine + Ammonia + Pyruvate (R01286, EC 4.4.1.13). Catalysed by cysteine-S-conjugate beta-lyase: A9K65_025660.
  L-Homocysteine <=> L-Methionine. 5-Methyltetrahydrofolate + L-Homocysteine <=> Tetrahydrofolate + L-Methionine (R00946, EC 2.1.1.13). Catalysed by 5-methyltetrahydrofolate--homocysteine methyltransferase: A9K65_012510, A9K65_018180, A9K65_018300.
  2-(2'-Methylthio)ethylmalic acid <=> 3-(2'-Methylthio)ethylmalic acid (R08620, EC 4.2.1.170). Catalysed by 3-isopropylmalate/(R)-2-methylmalate dehydratase large subunit: A9K65_005225, A9K65_021690.
  2-Oxo-5-methylthiopentanoic acid <=> Homomethionine. 2-Oxo-5-methylthiopentanoic acid + L-Amino acid <=> Homomethionine + 2-Oxo acid (R08622, EC 2.6.1.-). Catalysed by branched-chain amino acid aminotransferase: A9K65_011450, A9K65_027010.
  D-Glycerate <=> 2-Phospho-D-glycerate. D-Glycerate + ATP <=> 2-Phospho-D-glycerate + ADP (R08572, EC 2.7.1.165). Catalysed by glycerate 2-kinase: A9K65_001815.
  2-Phospho-D-glycerate <=> Phosphoenolpyruvate. 2-Phospho-D-glycerate <=> Phosphoenolpyruvate + H2O (R00658, EC 4.2.1.11). Catalysed by enolase 1/2/3: A9K65_019850.
  2-Phospho-D-glycerate <=> 3-Phospho-D-glycerate (R01518, EC 5.4.2.11). Catalysed by 2,3-bisphosphoglycerate-dependent phosphoglycerate mutase: A9K65_003865.
  Ammonia <=> L-Glutamine. L-Glutamine + H2O <=> L-Glutamate + Ammonia (R00256, EC 3.5.1.2, 6.3.5.5). Catalysed by glutaminase: A9K65_019175; carbamoyl-phosphate synthase large subunit: A9K65_011940; carbamoyl-phosphate synthase small subunit: A9K65_012030; phosphoribosylformylglycinamidine synthase subunit PurQ / glutaminase: A9K65_024105.
  L-Proline <=> (S)-1-Pyrroline-5-carboxylate. L-Proline + NAD+ <=> (S)-1-Pyrroline-5-carboxylate + NADH + H+ (R01248, EC 1.5.1.2). Catalysed by pyrroline-5-carboxylate reductase: A9K65_012550.
  L-Proline <=> (S)-1-Pyrroline-5-carboxylate. L-Proline + NADP+ <=> (S)-1-Pyrroline-5-carboxylate + NADPH + H+ (R01251, EC 1.5.1.2). Catalysed by pyrroline-5-carboxylate reductase: A9K65_012550.
  L-Proline <=> (S)-1-Pyrroline-5-carboxylate. L-Proline + Quinone <=> (S)-1-Pyrroline-5-carboxylate + Hydroquinone (R01253, EC 1.5.5.2). Catalysed by RHH-type transcriptional regulator, proline utilization regulon repressor / proline dehydrogenase / delta 1-pyrroline-5-carboxylate dehydrogenase: A9K65_018540.
  ATP + Glycerol <=> ADP + sn-Glycerol 3-phosphate (R00847, EC 2.7.1.30). Catalysed by glycerol kinase: A9K65_022440.
  ATP + Glycerone <=> ADP + Glycerone phosphate (R01011, EC 2.7.1.29). Catalysed by glycerone kinase: A9K65_001055.
  Links D-Glyceraldehyde and D-Glycerate. D-Glyceraldehyde + NAD+ + H2O <=> D-Glycerate + NADH + H+ (R01752, EC 1.2.1.3). Catalysed by aldehyde dehydrogenase (NAD+): A9K65_003530, A9K65_014930, A9K65_020830, A9K65_029450.
  CDP-diacylglycerol <=> Phosphatidylserine. CDP-diacylglycerol + L-Serine <=> CMP + Phosphatidylserine (R01800, EC 2.7.8.8). Catalysed by CDP-diacylglycerol---serine O-phosphatidyltransferase: A9K65_026265.
  Phosphatidylserine <=> Phosphatidylethanolamine. Phosphatidylserine <=> Phosphatidylethanolamine + CO2 (R02055, EC 4.1.1.65). Catalysed by phosphatidylserine decarboxylase: A9K65_026270.
  Phosphatidate <=> CDP-diacylglycerol. CTP + Phosphatidate <=> Diphosphate + CDP-diacylglycerol (R01799, EC 2.7.7.41). Catalysed by phosphatidate cytidylyltransferase: A9K65_022180, A9K65_025405.
  CDP-diacylglycerol <=> Phosphatidylcholine. CDP-diacylglycerol + Choline <=> CMP + Phosphatidylcholine (R05794, EC 2.7.8.24). Catalysed by phosphatidylcholine synthase: A9K65_020480.
  Phosphatidate <=> 1-Acyl-sn-glycerol 3-phosphate. Phosphatidate + CoA <=> 1-Acyl-sn-glycerol 3-phosphate + Acyl-CoA (R02241, EC 2.3.1.51). Catalysed by 1-acyl-sn-glycerol-3-phosphate acyltransferase: A9K65_007895.
  Phosphatidylcholine <=> 1,2-Diacyl-sn-glycerol. Phosphatidylcholine + H2O <=> 1,2-Diacyl-sn-glycerol + Choline phosphate (R01312, EC 3.1.4.3). Catalysed by phospholipase C: A9K65_013810.
  1,2-Diacyl-sn-glycerol <=> Phosphatidate. ATP + 1,2-Diacyl-sn-glycerol <=> ADP + Phosphatidate (R02240, EC 2.7.1.107). Catalysed by diacylglycerol kinase (ATP): A9K65_022925.
  Phosphatidylethanolamine <=> 1,2-Diacyl-sn-glycerol. Phosphatidylethanolamine + H2O <=> 1,2-Diacyl-sn-glycerol + Ethanolamine phosphate (R02052, EC 3.1.4.3). Catalysed by phospholipase C: A9K65_013810.
  Phosphatidylethanolamine <=> Phosphatidyl-N-methylethanolamine. S-Adenosyl-L-methionine + Phosphatidylethanolamine <=> S-Adenosyl-L-homocysteine + Phosphatidyl-N-methylethanolamine (R02056, EC 2.1.1.17). Catalysed by phosphatidylethanolamine/phosphatidyl-N-methylethanolamine N-methyltransferase: A9K65_003640.
  Phosphatidyl-N-methylethanolamine <=> Phosphatidyl-N-dimethylethanolamine. S-Adenosyl-L-methionine + Phosphatidyl-N-methylethanolamine <=> S-Adenosyl-L-homocysteine + Phosphatidyl-N-dimethylethanolamine (R03424, EC 2.1.1.71). Catalysed by phosphatidylethanolamine/phosphatidyl-N-methylethanolamine N-methyltransferase: A9K65_003640.
  Phosphatidyl-N-dimethylethanolamine <=> Phosphatidylcholine. S-Adenosyl-L-methionine + Phosphatidyl-N-dimethylethanolamine <=> S-Adenosyl-L-homocysteine + Phosphatidylcholine (R01320, EC 2.1.1.71). Catalysed by phosphatidylethanolamine/phosphatidyl-N-methylethanolamine N-methyltransferase: A9K65_003640.
  ADP <=> ATP. ATP + NDP <=> ADP + Nucleoside triphosphate (R00331, EC 2.7.4.6). Catalysed by nucleoside-diphosphate kinase: A9K65_025920.
  L-Glutamate 5-semialdehyde <=> L-Glutamyl 5-phosphate. L-Glutamate 5-semialdehyde + Orthophosphate + NADP+ <=> L-Glutamyl 5-phosphate + NADPH + H+ (R03313, EC 1.2.1.41). Catalysed by glutamate-5-semialdehyde dehydrogenase: A9K65_006235.
  N-Acetyl-L-glutamate 5-semialdehyde <=> N-Acetyl-L-glutamate 5-phosphate. N-Acetyl-L-glutamate 5-semialdehyde + Orthophosphate + NADP+ <=> N-Acetyl-L-glutamate 5-phosphate + NADPH + H+ (R03443, EC 1.2.1.38). Catalysed by N-acetyl-gamma-glutamyl-phosphate reductase: A9K65_024530.
  L-Ornithine <=> Putrescine. L-Ornithine <=> Putrescine + CO2 (R00670, EC 4.1.1.17). Catalysed by ornithine decarboxylase: A9K65_009990, A9K65_016965.
  L-Ornithine <=> L-Proline. L-Ornithine <=> L-Proline + Ammonia (R00671, EC 4.3.1.12). Catalysed by ornithine cyclodeaminase: A9K65_013045, A9K65_030505.
